One subsystem of Generated from BioCyc Pathway/Genome Database (SystemsBioinformatics/pub-data), a genome-scale metabolic model of an organism or community that the file does not name: 12 reactions and 1 gene.

1. CYTOCHROME-C-OXIDASE-RXN-Cytochromes-c3-Reduced/OXYGEN-MOLECULE/PROTON//Cytochromes-c3-Oxidized/PROTON/WATER.84., EC 1.9.3.1
   4 a reduced cytochrome c3 [CCO-OUT] + oxygen [CCO-IN] + 8 H+ [CCO-IN] => 4 an oxidized cytochrome c3 [CCO-OUT] + 2 H2O [CCO-IN] + 4 H+ [CCO-OUT]
   Note: BIOCYC: CYTOCHROME-C-OXIDASE-RXN

2. CYTOCHROME-C-OXIDASE-RXN-Reduced-cytochromes-C4/OXYGEN-MOLECULE/PROTON//Oxidized-cytochromes-C4/PROTON/WATER.84., EC 1.9.3.1
   4 a reduced cytochrome c4 [CCO-OUT] + oxygen [CCO-IN] + 8 H+ [CCO-IN] => 4 an oxidized cytochrome c4 [CCO-OUT] + 2 H2O [CCO-IN] + 4 H+ [CCO-OUT]
   Note: BIOCYC: CYTOCHROME-C-OXIDASE-RXN

3. CYTOCHROME-C-OXIDASE-RXN-Reduced-CycA1-cytochromes/OXYGEN-MOLECULE/PROTON//Oxidized-CycA1-cytochromes/PROTON/WATER.90., EC 1.9.3.1
   oxygen [CCO-IN] + 4 a reduced CycA1 cytochrome [CCO-OUT] + 8 H+ [CCO-IN] => 4 an oxidized CycA1 cytochrome [CCO-OUT] + 2 H2O [CCO-IN] + 4 H+ [CCO-OUT]
   Note: BIOCYC: CYTOCHROME-C-OXIDASE-RXN

4. CYTOCHROME-C-OXIDASE-RXN-Reduced-cytochromes-c2/OXYGEN-MOLECULE/PROTON//Oxidized-cytochromes-c2/PROTON/WATER.84., EC 1.9.3.1
   4 a reduced cytochrome c2 [CCO-OUT] + oxygen [CCO-IN] + 8 H+ [CCO-IN] => 4 an oxidized cytochrome c2 [CCO-OUT] + 2 H2O [CCO-IN] + 4 H+ [CCO-OUT]
   Note: BIOCYC: CYTOCHROME-C-OXIDASE-RXN

5. CYTOCHROME-C-OXIDASE-RXN-Cytochromes-C554-Red/OXYGEN-MOLECULE/PROTON//Cytochromes-C554-Ox/PROTON/WATER.78., EC 1.9.3.1
   4 a reduced cytochrome c554 [CCO-OUT] + oxygen [CCO-IN] + 8 H+ [CCO-IN] => 4 an oxidized cytochrome c554 [CCO-OUT] + 2 H2O [CCO-IN] + 4 H+ [CCO-OUT]
   Note: BIOCYC: CYTOCHROME-C-OXIDASE-RXN

6. CYTOCHROME-C-OXIDASE-RXN-Reduced-cytochromes-c553/OXYGEN-MOLECULE/PROTON//Oxidized-cytochromes-c553/PROTON/WATER.88., EC 1.9.3.1
   4 a reduced cytochrome c-553 [CCO-OUT] + oxygen [CCO-IN] + 8 H+ [CCO-IN] => 4 an oxidized cytochrome c-553 [CCO-OUT] + 2 H2O [CCO-IN] + 4 H+ [CCO-OUT]
   Note: BIOCYC: CYTOCHROME-C-OXIDASE-RXN

7. CYTOCHROME-C-OXIDASE-RXN-Cytochromes-C552-Red/OXYGEN-MOLECULE/PROTON//Cytochromes-C552-Ox/PROTON/WATER.78., EC 1.9.3.1
   4 a reduced cytochrome c552 [CCO-OUT] + oxygen [CCO-IN] + 8 H+ [CCO-IN] => 4 an oxidized cytochrome c552 [CCO-OUT] + 2 H2O [CCO-IN] + 4 H+ [CCO-OUT]
   Note: BIOCYC: CYTOCHROME-C-OXIDASE-RXN

8. CYTOCHROME-C-OXIDASE-RXN-a-reduced-NrfB-protein/OXYGEN-MOLECULE/PROTON//an-oxidized-NrfB-protein/PROTON/WATER.85., EC 1.9.3.1
   oxygen [CCO-IN] + 4 a reduced [NrfB protein] [CCO-OUT] + 8 H+ [CCO-IN] => 4 an oxidized [NrfB protein] [CCO-OUT] + 2 H2O [CCO-IN] + 4 H+ [CCO-OUT]
   Note: BIOCYC: CYTOCHROME-C-OXIDASE-RXN

9. CYTOCHROME-C-OXIDASE-RXN-Cytochromes-CL-Red/OXYGEN-MOLECULE/PROTON//Cytochromes-CL-Ox/PROTON/WATER.74., EC 1.9.3.1
   4 a reduced cytochrome cL [CCO-OUT] + oxygen [CCO-IN] + 8 H+ [CCO-IN] => 4 an oxidized cytochrome cL [CCO-OUT] + 2 H2O [CCO-IN] + 4 H+ [CCO-OUT]
   Note: BIOCYC: CYTOCHROME-C-OXIDASE-RXN

10. CYTOCHROME-C-OXIDASE-RXN-Reduced-NapC-proteins/OXYGEN-MOLECULE/PROTON//Oxidized-NapC-proteins/PROTON/WATER.82., EC 1.9.3.1
   oxygen [CCO-IN] + 4 a reduced [NapC protein] [CCO-OUT] + 8 H+ [CCO-IN] => 4 an oxidized [NapC protein] [CCO-OUT] + 2 H2O [CCO-IN] + 4 H+ [CCO-OUT]
   Note: BIOCYC: CYTOCHROME-C-OXIDASE-RXN

11. 1.10.2.2-RXN
   2 an oxidized c-type cytochrome [CCO-OUT] + an ubiquinol [CCO-CYTOSOL] => 2 a reduced c-type cytochrome [CCO-OUT] + a ubiquinone [CCO-CYTOSOL] + 2 H+ [CCO-OUT]
   Genes: BP0277
   Note: BIOCYC: 1.10.2.2-RXN

12. CYTOCHROME-C-OXIDASE-RXN-Cytochromes-C-Reduced/OXYGEN-MOLECULE/PROTON//Cytochromes-C-Oxidized/PROTON/WATER.82., EC 1.9.3.1
   oxygen [CCO-IN] + 4 a reduced c-type cytochrome [CCO-OUT] + 8 H+ [CCO-IN] => 4 an oxidized c-type cytochrome [CCO-OUT] + 2 H2O [CCO-IN] + 4 H+ [CCO-OUT]
   Note: BIOCYC: CYTOCHROME-C-OXIDASE-RXN

Subsystem: aerobic respiration I (cytochrome c)